AGORA2 Streptococcus agalactiae GB00300: genome-scale metabolic model of Streptococcus agalactiae GB00300 (version 2.01)
AGORA2 reconstructs the metabolism of human-associated microbes: drafts from KBase/ModelSEED refined with the DEMETER pipeline (Heinken et al. 2023, PMID 36658342).

The model has 2184 reactions, 1965 metabolites and 917 genes. Metabolites by compartment: cytosol 1505, extracellular space 460.

Subsystems (reactions, genes):
- Exchange/demand reaction: 474, 131
- Transport, extracellular: 464, 138
- Drug metabolism: 171, 2
- Glycerophospholipid metabolism: 131, 42
- Fatty acid synthesis: 120, 9
- Nucleotide interconversion: 70, 50
- Cell wall biosynthesis: 61, 36
- Glycolysis/gluconeogenesis: 34, 49
- Folate metabolism: 29, 28
- Xenobiotics metabolism: 27, 22
- Methionine and cysteine metabolism: 24, 28
- Pyruvate metabolism: 23, 38
- Pyrimidine synthesis: 22, 20
- Ubiquinone and other terpenoid-quinone biosynthesis: 20, 4
- Arginine and proline metabolism: 19, 28
- Pentose phosphate pathway: 19, 36
- Starch and sucrose metabolism: 19, 12
- Aminosugar metabolism: 18, 28
- Peptide metabolism: 18, 2
- Pentose and glucuronate interconversions: 17, 22
- Fructose and mannose metabolism: 16, 26
- Glycine, serine, alanine, and threonine metabolism: 16, 17
- Flavonoid, isoflavonoid, and polyphenol metabolism: 16, 12
- Purine catabolism: 14, 16
- NAD metabolism: 14, 17
- Vitamin B2 metabolism: 13, 15
- Histidine metabolism: 13, 6
- Reactions with no subsystem: 13, 17
- Pyrimidine catabolism: 12, 13
- Valine, leucine, and isoleucine metabolism: 12, 6
- Fatty acid oxidation: 11, 11
- Purine synthesis: 11, 11
- Phenylalanine metabolism: 11, 16
- CoA synthesis: 10, 11
- Propanoate metabolism: 10, 18
- Vitamin B12 metabolism: 10, 0
- Thiamine metabolism: 10, 17
- Alanine and aspartate metabolism: 8, 8
- Galactose metabolism: 8, 14
- Miscellaneous: 8, 10
- Beta-alanine metabolism: 7, 10
- Terpenoid backbone biosynthesis: 7, 5
- Heme synthesis: 7, 1
- Squalene and cholesterol synthesis: 7, 14
- Vitamin B6 metabolism: 6, 6
- Tryptophan metabolism: 6, 6
- Glutamate metabolism: 6, 6
- Glyoxylate and dicarboxylate metabolism: 6, 7
- Inositol phosphate metabolism: 6, 5
- Lysine metabolism: 5, 4
- Butanoate metabolism: 5, 10
- Sulfur metabolism: 5, 9
- Glutathione metabolism: 5, 6
- Urea cycle: 5, 6
- Nucleotide salvage pathway: 4, 7
- Nucleotide sugar metabolism: 4, 9
- Bile acid metabolism: 4, 6
- O-glycan degradation: 4, 1
- Vitamin A metabolism: 4, 6
- Tyrosine metabolism: 3, 10
- Tetrahydrobiopterin metabolism: 3, 3
- Cholesterol metabolism: 3, 2
- Geraniol degradation: 3, 5
- Fatty acid biosynthesis: 3, 1
- Benzoate degradation: 2, 3
- Zeatin biosynthesis: 2, 2
- Toluene degradation: 2, 2
- Aminobenzoate degradation: 2, 2
- Plant polysaccharide degradation: 2, 2
- N-glycan degradation: 2, 1
- Ascorbate and aldarate metabolism: 2, 4
- Biotin metabolism: 2, 5
- Atrazine degradation: 2, 4
- C5-branched dibasic acid metabolism: 2, 4
- tRNA Charging: 2, 1
- Bile acid synthesis: 2, 4
- Lipopolysaccharide biosynthesis: 2, 3
- Histone phosphorylation: 2, 4
- Limonene and pinene degradation: 2, 2
- Unassigned: 2, 6
- Selenoamino acid metabolism: 2, 4
- ROS detoxification: 2, 2
- Taurine and hypotaurine metabolism: 2, 5
- Others: 2, 4
- Carbon fixation pathways in prokaryotes: 1, 1
- Steroid metabolism: 1, 1
- Sphingolipid metabolism: 1, 2
- Biosynthesis of siderophore group nonribosomal peptides: 1, 3
- Primary amine metabolism: 1, 3
- Citric acid cycle: 1, 2
- Cyanoamino acid metabolism: 1, 2
- Oxidative phosphorylation: 1, 2
- Lipoate metabolism: 1, 2
- CoA catabolism: 1, 1